Sulfur metabolism in Scheffersomyces stipitis
Subsystem of Pichia stipitis (Fxe/biomodels), a genome-scale metabolic model of Scheffersomyces stipitis. It holds 6 reactions.

1. adenosine 3',5'-bisphosphate,sulfite:oxidized-thioredoxin oxidoreductase (3'-phosphoadenosine-5'-phosphosulfate -forming) (r292)
   Thioredoxin + 3'-Phosphoadenylyl sulfate → Sulfite + Thioredoxin disulfide + Adenosine 3',5'-bisphosphate  (cytosol)

2. hydrogen-sulfide:NADP+ oxidoreductase (r285)
   3 H+ + 3 NADPH + Sulfite → 3 H2O + 3 NADP+ + Hydrogen sulfide  (cytosol)

3. Hydrogen-sulfide:ferredoxin oxidoreductase (r293)
   6 H+ + Sulfite + 6 Reduced ferredoxin → 3 H2O + Hydrogen sulfide + 6 Oxidized ferredoxin  (cytosol)

4. Adenosine 3',5'-bisphosphate 3'-phosphohydrolase (r741)
   H2O + Adenosine 3',5'-bisphosphate → Orthophosphate + AMP  (cytosol)

5. ATP:sulfate adenylyltransferase (r601)
   ATP + Sulfate → Diphosphate + Adenylyl sulfate  (cytosol)

6. 3'-Phospho-5'-adenylyl sulfate 3'-phosphohydrolase (r740)
   H2O + 3'-Phosphoadenylyl sulfate → Orthophosphate + Adenylyl sulfate  (cytosol)